Streptomycin biosynthesis in Ligilactobacillus salivarius
Subsystem of Lactobacillus salivarius strain NCIMB702343 (Tjmoutinho/Lactobacillus), a genome-scale metabolic model of Ligilactobacillus salivarius. It holds 7 reactions and 8 genes.
The model file names no subsystems; reactions are grouped by the subsystem or pathway that their identifiers have in BiGG, VMH, KEGG or MetaCyc, so a group may be only a fragment of its pathway.

reaction | equation | compartment | EC | gene rule | PMID
dTTP:alpha-D-glucose-1-phosphate thymidylyltransferase | Glucose-1-phosphate + TTP <=> PPi + dTDPglucose | cytosol | 2.7.7.24 | 1624__SBML_DOT-SBML_DOT__peg_._1219 | -
dTDPglucose 4,6-hydro-lyase | dTDPglucose => H2O + dTDP-4-oxo-6-deoxy-D-glucose | cytosol | 4.2.1.46 | 1624__SBML_DOT-SBML_DOT__peg_._1217 | -
dTDP-4-dehydro-6-deoxy-D-glucose 3,5-epimerase | dTDP-4-oxo-6-deoxy-D-glucose <=> dTDP-4-oxo-L-rhamnose | cytosol | 5.1.3.13 | 1624__SBML_DOT-SBML_DOT__peg_._1218 | -
dTDP-6-deoxy-L-mannose:NADP+ 4-oxidoreductase | NADP + dTDP-rhamnose <=> NADPH + H+ + dTDP-4-oxo-L-rhamnose | cytosol | 1.1.1.133 | 1624__SBML_DOT-SBML_DOT__peg_._1216 or 1624__SBML_DOT-SBML_DOT__peg_._1216 | -
1D-myo-Inositol 3-phosphate phosphohydrolase | H2O + Inositol 3-phosphate => Phosphate + L-Inositol | cytosol | 3.1.3.25 | 1624__SBML_DOT-SBML_DOT__peg_._251 | -
ATP:streptomycin 6-phosphotransferase | ATP + Streptomycin <=> ADP + Streptomycin 6-phosphate | cytosol | 2.7.1.72 | 1624__SBML_DOT-SBML_DOT__peg_._1296 or 1624__SBML_DOT-SBML_DOT__peg_._386 | -
ATP:D-glucose 6-phosphotransferase | ATP + D-Glucose <=> ADP + H+ + D-glucose-6-phosphate | cytosol | 2.7.1.1, 2.7.1.2 | 1624__SBML_DOT-SBML_DOT__peg_._352 | -

Genes: 1624__SBML_DOT-SBML_DOT__peg_._1218, 1624__SBML_DOT-SBML_DOT__peg_._1217, 1624__SBML_DOT-SBML_DOT__peg_._1219, 1624__SBML_DOT-SBML_DOT__peg_._251, 1624__SBML_DOT-SBML_DOT__peg_._1296, 1624__SBML_DOT-SBML_DOT__peg_._386, 1624__SBML_DOT-SBML_DOT__peg_._352, 1624__SBML_DOT-SBML_DOT__peg_._1216